BdiazoModel (Matthews-Research-Group/Maize-Rhizobia-AMF_FBA): bja00750
Organism: an organism or community that the file does not name
8 reactions and 2 genes.

- H2O + Pyridoxamine 5'-phosphate → Phosphate + Pyridoxamine in the cytoplasm. pyridoxamine-5'-phosphate phosphohydrolase (EC 3.1.3.74), no gene assigned.
- ATP + Pyridoxamine → H+ + ADP + Pyridoxamine 5'-phosphate in the cytoplasm. ATP:pyridoxal 5'-phosphotransferase (EC 2.7.1.35), encoded by blr4233.
- H2O + O2 + Pyridoxamine 5'-phosphate → NH3 + Hydrogen peroxide + Pyridoxal 5'-phosphate in the cytoplasm. Pyridoxamine-5'-phosphate:oxygen oxidoreductase (deaminating) (EC 1.4.3.5), encoded by bll2624.
- H2O + Pyridoxal 5'-phosphate → Phosphate + Pyridoxal in the cytoplasm. pyridoxal-5'-phosphate phosphohydrolase (EC 3.1.3.74), no gene assigned.
- H2O + O2 + Pyridoxamine ⇌ NH3 + Hydrogen peroxide + Pyridoxal in the cytoplasm. Pyridoxamine:oxygen oxidoreductase (deaminating) (EC 1.4.3.5), encoded by bll2624.
- ATP + Pyridoxal → H+ + ADP + Pyridoxal 5'-phosphate in the cytoplasm. ATP:pyridoxal 5'-phosphotransferase (EC 2.7.1.35), encoded by blr4233.
- H2O + Pyridoxine 5'-phosphate → Phosphate + Pyridoxine in the cytoplasm. pyridoxine-5'-phosphate phosphohydrolase (EC 3.1.3.74), no gene assigned.
- ATP + Pyridoxine → H+ + ADP + Pyridoxine 5'-phosphate in the cytoplasm. ATP:pyridoxine 5'-phosphotransferase (EC 2.7.1.35), encoded by blr4233.